One subsystem of panAcinetobacter_haemolyticus (opencobra/cobratoolbox), a genome-scale metabolic model of an organism or community that the file does not name: 4 reactions and 3 genes.

1. salicylate,NADH:oxygen oxidoreductase
   4-Hydroxymethylsalicylate + 2 H+ + NADH + O2 => 4-Hydroxymethylcatechol + CO2 + H2O + NAD+  (cytosol)
   Genes: g.31235.CDS.2520

2. salicylate,NADH:oxygen oxidoreductase
   2 H+ + m-Cresotic acid + NADH + O2 => 4-Methylcatechol + CO2 + H2O + NAD+  (cytosol)
   Genes: g.31235.CDS.2520

3. Acetyl-CoA:acetoacetyl-CoA transferase, alpha subunit (EC 2.8.3.8)
   Naphthyl-2-methyl-succinic acid + Succinyl-CoA <=> Naphthyl-2-methyl-succinyl-CoA + Succinate  (cytosol)
   Genes: g.31235.CDS.1168 and g.31235.CDS.1799

4. salicylate,NADH:oxygen oxidoreductase
   3-Methylsalicylate + 2 H+ + NADH + O2 => 3-Methylcatechol + CO2 + H2O + NAD+  (cytosol)
   Genes: g.31235.CDS.2520

Genes: g.31235.CDS.2520, g.31235.CDS.1168, g.31235.CDS.1799

Subsystem: Naphthalene degradation